guanosine deoxyribonucleotides de novo biosynthesis I in an organism or community that the file does not name
Subsystem of Rectum.out.p_ctg.gfa.seq.fa.len.circular.fa.137 (ParkinsonLab/ChickenGIT_modeling), a genome-scale metabolic model of an organism or community that the file does not name. It holds 12 reactions and 1 gene.

reaction | equation | compartment | EC | gene rule | PMID
rxn00107_c0: ATP:2'-deoxy-5-hydroxymethylcytidine-5'-diphosphate phosphotransferase | ATP + 2'-Deoxy-5-hydroxymethylcytidine-5'-diphosphate <=> ADP + 2'-Deoxy-5-hydroxymethylcytidine-5'-triphosphate | cytosol | 2.7.4.6 | Rectum_out_p_ctg_gfa_seq_fa_len_circular_862353_862976 | -
rxn00117_c0: ATP:UDP phosphotransferase | ATP + UDP <=> ADP + UTP | cytosol | 2.7.4.6 | Rectum_out_p_ctg_gfa_seq_fa_len_circular_862353_862976 | -
rxn00237_c0: ATP:GDP phosphotransferase | ATP + GDP <=> ADP + GTP | cytosol | 2.7.4.6 | Rectum_out_p_ctg_gfa_seq_fa_len_circular_862353_862976 | -
rxn00238_c0: ATP:nucleoside-diphosphate phosphotransferase | ATP + NDP <=> ADP + NTP | cytosol | 2.7.4.6 | Rectum_out_p_ctg_gfa_seq_fa_len_circular_862353_862976 | -
rxn00409_c0: ATP:CDP phosphotransferase | ATP + CDP <=> ADP + CTP | cytosol | 2.7.4.6 | Rectum_out_p_ctg_gfa_seq_fa_len_circular_862353_862976 | -
rxn00515_c0: ATP:IDP phosphotransferase | ATP + IDP <=> ADP + ITP | cytosol | 2.7.4.6 | Rectum_out_p_ctg_gfa_seq_fa_len_circular_862353_862976 | -
rxn00839_c0: ATP:dADP phosphotransferase | ATP + dADP <=> ADP + dATP | cytosol | 2.7.4.6 | Rectum_out_p_ctg_gfa_seq_fa_len_circular_862353_862976 | -
rxn01353_c0: ATP:dGDP phosphotransferase | ATP + dGDP <=> ADP + dGTP | cytosol | 2.7.4.6 | Rectum_out_p_ctg_gfa_seq_fa_len_circular_862353_862976 | -
rxn01512_c0: ATP:dTDP phosphotransferase | ATP + dTDP <=> ADP + TTP | cytosol | 2.7.4.6 | Rectum_out_p_ctg_gfa_seq_fa_len_circular_862353_862976 | -
rxn01673_c0: ATP:dCDP phosphotransferase | ATP + dCDP <=> ADP + dCTP | cytosol | 2.7.4.6 | Rectum_out_p_ctg_gfa_seq_fa_len_circular_862353_862976 | -
rxn01678_c0: ATP:dUDP phosphotransferase | ATP + dUDP <=> ADP + dUTP | cytosol | 2.7.4.6 | Rectum_out_p_ctg_gfa_seq_fa_len_circular_862353_862976 | -
rxn02517_c0: ATP:dIDP phosphotransferase | ATP + dIDP <=> ADP + dITP | cytosol | 2.7.4.6 | Rectum_out_p_ctg_gfa_seq_fa_len_circular_862353_862976 | -